One subsystem of 1950378.0 (lanl/friendlyNets), a genome-scale metabolic model of Bacteroidales bacterium UBA1176: 3 reactions and 8 genes.
The model file names no subsystems; reactions are grouped by the subsystem or pathway that their identifiers have in BiGG, VMH, KEGG or MetaCyc, so a group may be only a fragment of its pathway.

1. acetaldehyde:NAD+ oxidoreductase (CoA-acetylating), EC 1.2.1.10
   Acetaldehyde + NAD + CoA <-> NADH + Acetyl-CoA + H+  (cytosol)
   Genes: MDA3824282.1 or MDA3821900.1 or MDA3821302.1 or MDA3823332.1 or MDA3824282.1

2. 4-hydroxy-2-oxopentanoate pyruvate-lyase (acetaldehyde-forming), EC 4.1.3.39
   Pyruvate + Acetaldehyde <-> 4-Hydroxy-2-oxovalerate  (cytosol)
   Genes: MDA3823452.1

3. L-Phenylalanine:2-oxoglutarate aminotransferase, EC 2.6.1.1, 2.6.1.5, 2.6.1.57
   2-Oxoglutarate + L-Phenylalanine <-> L-Glutamate + Phenylpyruvate  (cytosol)
   Genes: MDA3823002.1 or MDA3822696.1 or MDA3823045.1

Subsystem: Phenylalanine metabolism